A KEGG organism pathway
Organism: Geomonas diazotrophica (Prokaryotes > Bacteria > Thermodesulfobacteriota > Geomonas) (part 2 of 2)
Derived from the reference map by orthology, which does not show that the pathway is active here.

[Further reactions]
- D-Glyceraldehyde <=> D-Glycerate. D-Glyceraldehyde + H2O + Oxidized ferredoxin <=> D-Glycerate + H+ + Reduced ferredoxin (R08571, EC 1.2.7.5). Catalysed by aldehyde:ferredoxin oxidoreductase: KP003_00220, KP003_00855, KP003_03645, KP003_12845.
- L-Aspartate <=> 4-Phospho-L-aspartate. ATP + L-Aspartate <=> ADP + 4-Phospho-L-aspartate (R00480, EC 2.7.2.4). Catalysed by aspartate kinase: KP003_13270.
- 4-Phospho-L-aspartate <=> L-Aspartate 4-semialdehyde. L-Aspartate 4-semialdehyde + Orthophosphate + NADP+ <=> 4-Phospho-L-aspartate + NADPH + H+ (R02291, EC 1.2.1.11). Catalysed by aspartate-semialdehyde dehydrogenase: KP003_15620, asd (KP003_15625).
- D-Fructose 6-phosphate <=> D-Fructose 1,6-bisphosphate. ATP + D-Fructose 6-phosphate <=> ADP + D-Fructose 1,6-bisphosphate (R00756, EC 2.7.1.11). Catalysed by 6-phosphofructokinase 1: pfkA (KP003_08030); ATP-dependent phosphofructokinase / diphosphate-dependent phosphofructokinase: KP003_05220, KP003_06065.
- Oxaloacetate <=> Phosphoenolpyruvate. ATP + Oxaloacetate <=> ADP + Phosphoenolpyruvate + CO2 (R00341, EC 4.1.1.49). Catalysed by phosphoenolpyruvate carboxykinase (ATP): pckA (KP003_02580).
- Sulfate <=> Adenylyl sulfate. ATP + Sulfate <=> Diphosphate + Adenylyl sulfate (R00529, EC 2.7.7.4). Catalysed by sulfate adenylyltransferase subunit 1: cysN (KP003_10140), KP003_11570; sulfate adenylyltransferase subunit 2: cysD (KP003_10145), KP003_11575.
- 3'-Phosphoadenylyl sulfate <=> Sulfite. Thioredoxin + 3'-Phosphoadenylyl sulfate <=> Thioredoxin disulfide + Sulfite + Adenosine 3',5'-bisphosphate (R02021, EC 1.8.4.8). Catalysed by phosphoadenosine phosphosulfate reductase: KP003_10150.
- (Z)-But-2-ene-1,2,3-tricarboxylate <=> (2S,3R)-3-Hydroxybutane-1,2,3-tricarboxylate. (2S,3R)-3-Hydroxybutane-1,2,3-tricarboxylate <=> (Z)-But-2-ene-1,2,3-tricarboxylate + H2O (R04425, EC 4.2.1.99). Catalysed by aconitate hydratase 2 / 2-methylisocitrate dehydratase: acnB; aconitate hydratase A / 2-methylisocitrate dehydratase: acnA, KP003_09675.
- Nitric oxide <=> Nitrous oxide. 2 Nitric oxide + 2 Ferrocytochrome c + 2 H+ <=> Nitrous oxide + 2 Ferricytochrome c + H2O (R00294, EC 1.7.2.5). Catalysed by nitric oxide reductase subunit C: KP003_13340; nitric oxide reductase subunit B: KP003_13345, KP003_20955.
- Acetylene <=> Ethylene. Acetylene + Reduced ferredoxin + 2 H+ + ATP + H2O <=> Ethylene + Oxidized ferredoxin + ADP + Orthophosphate (R05496, EC 1.18.6.1). Catalysed by nitrogenase molybdenum-iron protein alpha chain: nifD (KP003_08780); nitrogenase iron protein NifH: nifH (KP003_08775); nitrogenase molybdenum-iron protein beta chain: nifK (KP003_08785).
- Glycolate <=> Glyoxylate. Glycolate + Oxygen <=> Glyoxylate + Hydrogen peroxide (R00475, EC 1.1.3.15). Catalysed by glycolate dehydrogenase FAD-linked subunit: KP003_01725, KP003_05730; glycolate dehydrogenase iron-sulfur subunit: KP003_01720, KP003_05735.
- Glycolate <=> Glyoxylate. Glycolate + Acceptor <=> Glyoxylate + Reduced acceptor (R00476, EC 1.1.99.14). Catalysed by glycolate dehydrogenase FAD-linked subunit: KP003_01725, KP003_05730; glycolate dehydrogenase iron-sulfur subunit: KP003_01720, KP003_05735.
- Glycolate <=> Glyoxylate. Glycolate + NAD+ <=> Glyoxylate + NADH + H+ (R00717, EC 1.1.1.29). Catalysed by glycerate dehydrogenase: KP003_00205, KP003_11440.
- Succinate <=> Fumarate. Succinate + 2 Ferricytochrome c <=> Fumarate + 2 Ferrocytochrome c (R13137, EC 1.3.2.4). Catalysed by fumarate reductase (cytochrome): KP003_01525, KP003_19430.
- Pyruvate <=> Phosphoenolpyruvate. ATP + Pyruvate <=> ADP + Phosphoenolpyruvate (R00200, EC 2.7.1.40). Catalysed by pyruvate kinase: pyk (KP003_04195).
- Pyruvate <=> Acetyl-CoA. Pyruvate + CoA + NAD+ <=> Acetyl-CoA + CO2 + NADH + H+ (R00209, EC 1.2.1.104). Catalysed by pyruvate dehydrogenase E1 component subunit alpha: pdhA (KP003_01150), pdhA (KP003_09670); pyruvate dehydrogenase E1 component subunit beta: KP003_01155, KP003_09650; dihydrolipoyl dehydrogenase: lpdA (KP003_02460); pyruvate dehydrogenase E2 component (dihydrolipoyllysine-residue acetyltransferase): KP003_01160, KP003_09645.
- Succinate semialdehyde <=> Succinate. Succinate semialdehyde + NAD+ + H2O <=> Succinate + NADH + H+ (R00713, EC 1.2.1.16). Catalysed by succinate-semialdehyde dehydrogenase / glutarate-semialdehyde dehydrogenase: gabD.
- Succinate semialdehyde <=> Succinate. Succinate semialdehyde + NADP+ + H2O <=> Succinate + NADPH + H+ (R00714, EC 1.2.1.16, 1.2.1.79). Catalysed by succinate-semialdehyde dehydrogenase / glutarate-semialdehyde dehydrogenase: gabD.
- (S)-3-Hydroxybutanoyl-CoA <=> Acetoacetyl-CoA. (S)-3-Hydroxybutanoyl-CoA + NADP+ <=> Acetoacetyl-CoA + NADPH + H+ (R01976, EC 1.1.1.157). Catalysed by 3-hydroxybutyryl-CoA dehydrogenase: KP003_12450.
- Oxaloacetate <=> Phosphoenolpyruvate. GTP + Oxaloacetate <=> GDP + Phosphoenolpyruvate + CO2 (R00431, EC 4.1.1.32). Catalysed by phosphoenolpyruvate carboxykinase (GTP): KP003_02585.
- Oxaloacetate <=> Phosphoenolpyruvate. ITP + Oxaloacetate <=> IDP + Phosphoenolpyruvate + CO2 (R00726, EC 4.1.1.32). Catalysed by phosphoenolpyruvate carboxykinase (GTP): KP003_02585.
- L-Glutamate <=> L-Glutamine. 2 L-Glutamate + NADP+ <=> L-Glutamine + 2-Oxoglutarate + NADPH + H+ (R00114, EC 1.4.1.13). Catalysed by glutamate synthase (NADPH) large chain: gltB; glutamate synthase (NADPH) small chain: KP003_05910, gltA.
- L-Glutamate <=> 2-Oxoglutarate. L-Glutamate + NAD+ + H2O <=> 2-Oxoglutarate + Ammonia + NADH + H+ (R00243, EC 1.4.1.2, 1.4.1.3). Catalysed by glutamate dehydrogenase (NAD(P)+): KP003_01165; glutamate dehydrogenase: KP003_00215, KP003_06230, KP003_12675.
- 2-Oxoglutarate <=> Succinyl-CoA. 2-Oxoglutarate + CoA + NAD+ <=> Succinyl-CoA + CO2 + NADH + H+ (R08549, EC 1.2.1.105). Catalysed by 2-oxoglutarate dehydrogenase E1 component: KP003_02450; dihydrolipoyl dehydrogenase: lpdA; 2-oxoglutarate dehydrogenase E2 component (dihydrolipoamide succinyltransferase): odhB (KP003_02455).
- 4-Aminobutanoate <=> Succinate semialdehyde. 4-Aminobutanoate + 2-Oxoglutarate <=> Succinate semialdehyde + L-Glutamate (R01648, EC 2.6.1.19). Catalysed by 4-aminobutyrate aminotransferase: KP003_04715; 4-aminobutyrate aminotransferase / (S)-3-amino-2-methylpropionate transaminase / 5-aminovalerate transaminase: gabT.
- L-Glutamate <=> L-Glutamyl-tRNA(Glu). tRNA(Glu) + L-Glutamate + ATP <=> L-Glutamyl-tRNA(Glu) + Diphosphate + AMP (R05578, EC 6.1.1.17). Catalysed by glutamyl-tRNA synthetase: gltX (KP003_09775).
- L-Glutamyl-tRNA(Glu) <=> (S)-4-Amino-5-oxopentanoate. L-Glutamyl-tRNA(Glu) + NADPH + H+ <=> (S)-4-Amino-5-oxopentanoate + tRNA(Glu) + NADP+ (R04109, EC 1.2.1.70). Catalysed by glutamyl-tRNA reductase: hemA (KP003_00915).
- (S)-4-Amino-5-oxopentanoate <=> 5-Aminolevulinate. 5-Aminolevulinate <=> (S)-4-Amino-5-oxopentanoate (R02272, EC 5.4.3.8). Catalysed by glutamate-1-semialdehyde 2,1-aminomutase: hemL (KP003_18875).
- 5-Aminolevulinate <=> Porphobilinogen. 2 5-Aminolevulinate <=> Porphobilinogen + 2 H2O (R00036, EC 4.2.1.24). Catalysed by porphobilinogen synthase: hemB (KP003_00930).
- Porphobilinogen <=> Hydroxymethylbilane. 4 Porphobilinogen + H2O <=> Hydroxymethylbilane + 4 Ammonia (R00084, EC 2.5.1.61). Catalysed by hydroxymethylbilane synthase: hemC (KP003_00920).
- Hydroxymethylbilane <=> Uroporphyrinogen III. Hydroxymethylbilane <=> Uroporphyrinogen III + H2O (R03165, EC 4.2.1.75). Catalysed by uroporphyrinogen III methyltransferase / synthase: cobA (KP003_00925).
- Uroporphyrinogen III <=> Precorrin 2. 2 S-Adenosyl-L-methionine + Uroporphyrinogen III <=> 2 S-Adenosyl-L-homocysteine + Precorrin 2 (R03194, EC 2.1.1.107). Catalysed by uroporphyrinogen III methyltransferase / synthase: cobA.
- 3-Phospho-D-glycerate <=> 3-Phosphonooxypyruvate. 3-Phospho-D-glycerate + NAD+ <=> 3-Phosphonooxypyruvate + NADH + H+ (R01513, EC 1.1.1.95). Catalysed by D-3-phosphoglycerate dehydrogenase / 2-oxoglutarate reductase: serA (KP003_08235).
- D-Glyceraldehyde 3-phosphate <=> 3-Phospho-D-glycerate. D-Glyceraldehyde 3-phosphate + NADP+ + H2O <=> 3-Phospho-D-glycerate + NADPH + H+ (R01058, EC 1.2.1.9). Catalysed by glyceraldehyde-3-phosphate dehydrogenase (NADP+): KP003_11215.
- D-Fructose 6-phosphate <=> D-Fructose 1,6-bisphosphate. Diphosphate + D-Fructose 6-phosphate <=> Orthophosphate + D-Fructose 1,6-bisphosphate (R00764, EC 2.7.1.90). Catalysed by ATP-dependent phosphofructokinase / diphosphate-dependent phosphofructokinase: KP003_05220, KP003_06065.
- D-Ribose 5-phosphate <=> 5-Phospho-alpha-D-ribose 1-diphosphate. ATP + D-Ribose 5-phosphate <=> AMP + 5-Phospho-alpha-D-ribose 1-diphosphate (R01049, EC 2.7.6.1). Catalysed by ribose-phosphate pyrophosphokinase: KP003_06320.
- Glutaconyl-1-CoA <=> Crotonoyl-CoA. Glutaconyl-1-CoA <=> Crotonoyl-CoA + CO2 (R03028, EC 1.3.8.6, 7.2.4.5). Catalysed by glutaconyl-CoA/methylmalonyl-CoA decarboxylase subunit gamma: KP003_00430.
- L-Serine <=> O-Acetyl-L-serine. L-Serine + Acetyl-CoA <=> O-Acetyl-L-serine + CoA (R00586, EC 2.3.1.30). Catalysed by serine O-acetyltransferase: KP003_10985, cysE (KP003_11460).
- Hydrogen sulfide + O-Acetyl-L-serine <=> Acetate + L-Cysteine. O-Acetyl-L-serine + Hydrogen sulfide <=> L-Cysteine + Acetate (R00897, EC 2.5.1.47). Catalysed by cysteine synthase: cysK (KP003_08340).
- L-Serine <=> 5,10-Methylenetetrahydromethanopterin. L-Serine + 5,6,7,8-Tetrahydromethanopterin <=> 5,10-Methylenetetrahydromethanopterin + Glycine + H2O (R09099, EC 2.1.2.1). Catalysed by glycine hydroxymethyltransferase: KP003_04840.
- 2-Phospho-D-glycerate <=> 3-Phospho-D-glycerate (R01518, EC 5.4.2.11, 5.4.2.12). Catalysed by 2,3-bisphosphoglycerate-dependent phosphoglycerate mutase: gpmA (KP003_16880); 2,3-bisphosphoglycerate-independent phosphoglycerate mutase: gpmI (KP003_18060); 2,3-bisphosphoglycerate-independent phosphoglycerate mutase: KP003_10725.
- alpha-D-Glucose 6-phosphate <=> beta-D-Fructose 6-phosphate (R02740, EC 5.3.1.9). Catalysed by glucose-6-phosphate isomerase: KP003_16250.
- 4-Hydroxybenzoate <=> Phenol. 4-Hydroxybenzoate <=> Phenol + CO2 (R01238, EC 4.1.1.61). Catalysed by flavin prenyltransferase: KP003_21015.
- Formate <=> CO2. Formate + NAD+ <=> H+ + CO2 + NADH (R00519, EC 1.17.1.9). Catalysed by formate dehydrogenase major subunit: fdnG (KP003_09720); formate dehydrogenase iron-sulfur subunit: KP003_09715.
- L-Aspartate 4-semialdehyde <=> (2S,4S)-4-Hydroxy-2,3,4,5-tetrahydrodipicolinate. L-Aspartate 4-semialdehyde + Pyruvate <=> (2S,4S)-4-Hydroxy-2,3,4,5-tetrahydrodipicolinate + H2O (R10147, EC 4.3.3.7). Catalysed by 4-hydroxy-tetrahydrodipicolinate synthase: dapA (KP003_19550).
- 3-Hydroxypimeloyl-CoA <=> 3-Oxopimeloyl-CoA. 3-Hydroxypimeloyl-CoA + NAD+ <=> 3-Oxopimeloyl-CoA + NADH + H+ (R05305, EC 1.1.1.35). Catalysed by 3-hydroxyacyl-CoA dehydrogenase: KP003_09030.
- 3-Oxopimeloyl-CoA <=> Glutaryl-CoA. 3-Oxopimeloyl-CoA + CoA <=> Glutaryl-CoA + Acetyl-CoA (R05586, EC 2.3.1.16). Catalysed by acetyl-CoA acyltransferase: KP003_09035.
- Ammonia <=> L-Glutamine. ATP + L-Glutamate + Ammonia <=> ADP + Orthophosphate + L-Glutamine (R00253, EC 6.3.1.2). Catalysed by glutamine synthetase: KP003_04955, glnA (KP003_04965).
- Acrylic acid <=> Propenoyl-CoA. Acetyl-CoA + Acrylic acid <=> Acetate + Propenoyl-CoA (R05509, EC 2.8.3.12). Catalysed by glutaconate CoA-transferase, subunit A: KP003_12415; glutaconate CoA-transferase, subunit B: KP003_12410.
- 3'-Phosphoadenylyl sulfate <=> Adenylyl sulfate. 3'-Phosphoadenylyl sulfate + H2O <=> Adenylyl sulfate + Orthophosphate (R00508, EC 3.1.3.7). Catalysed by bifunctional oligoribonuclease and PAP phosphatase NrnA: KP003_13055.
- Nitrogen <=> Ammonia. 16 ATP + Nitrogen + 8 Reduced ferredoxin + 8 H+ + 16 H2O <=> 16 Orthophosphate + 16 ADP + 8 Oxidized ferredoxin + 2 Ammonia + Hydrogen (R05185, EC 1.18.6.1). Catalysed by nitrogenase molybdenum-iron protein alpha chain: nifD; nitrogenase iron protein NifH: nifH; nitrogenase molybdenum-iron protein beta chain: nifK.
- D-Glucose 1-phosphate <=> UDP-glucose. UTP + D-Glucose 1-phosphate <=> Diphosphate + UDP-glucose (R00289, EC 2.7.7.9). Catalysed by UTP--glucose-1-phosphate uridylyltransferase: galU (KP003_12160).
- UDP-glucose <=> UDP-glucuronate. UDP-glucose + H2O + 2 NAD+ <=> UDP-glucuronate + 2 NADH + 2 H+ (R00286, EC 1.1.1.22). Catalysed by UDPglucose 6-dehydrogenase: KP003_09815.
- Ethanol <=> Acetaldehyde. Ethanol + NADP+ <=> Acetaldehyde + NADPH + H+ (R00746, EC 1.1.1.2). Catalysed by alcohol dehydrogenase (NADP+): KP003_00870.
- Ethanol <=> Acetaldehyde. Ethanol + NAD+ <=> Acetaldehyde + NADH + H+ (R00754, EC 1.1.1.1). Catalysed by alcohol dehydrogenase: KP003_12840.
- D-Fructose 1-phosphate <=> Glycerone phosphate. D-Fructose 1-phosphate <=> Glycerone phosphate + D-Glyceraldehyde (R02568, EC 4.1.2.13). Catalysed by fructose-bisphosphate aldolase, class II: KP003_15080.
- beta-D-Glucose <=> beta-D-Glucose 6-phosphate. ATP + beta-D-Glucose <=> ADP + beta-D-Glucose 6-phosphate (R01600, EC 2.7.1.2). Catalysed by glucokinase: glk (KP003_08455); glucokinase: KP003_12965.
- alpha-D-Glucose <=> alpha-D-Glucose 6-phosphate. ATP + alpha-D-Glucose <=> ADP + alpha-D-Glucose 6-phosphate (R01786, EC 2.7.1.2). Catalysed by glucokinase: glk; glucokinase: KP003_12965.
- Butanoyl-CoA <=> Crotonoyl-CoA. Butanoyl-CoA + FAD <=> FADH2 + Crotonoyl-CoA (R01175, EC 1.3.8.1). Catalysed by butyryl-CoA dehydrogenase: KP003_12420, KP003_12440.
- Benzoyl phosphate <=> Benzoate. Benzoyl phosphate + H2O <=> Benzoate + Orthophosphate (R01421, EC 3.6.1.7). Catalysed by acylphosphatase: KP003_03330.
- O-Phospho-L-homoserine <=> L-Threonine. O-Phospho-L-homoserine + H2O <=> L-Threonine + Orthophosphate (R01466, EC 4.2.3.1). Catalysed by threonine synthase: thrC (KP003_13085).
- L-Threonine <=> Glycine. L-Threonine <=> Glycine + Acetaldehyde (R00751, EC 4.1.2.48). Catalysed by threonine aldolase: KP003_10585, ltaE (KP003_16255).
- L-Homoserine <=> L-Aspartate 4-semialdehyde. L-Homoserine + NAD+ <=> L-Aspartate 4-semialdehyde + NADH + H+ (R01773, EC 1.1.1.3). Catalysed by homoserine dehydrogenase: KP003_05195.
- L-Homoserine <=> L-Aspartate 4-semialdehyde. L-Homoserine + NADP+ <=> L-Aspartate 4-semialdehyde + NADPH + H+ (R01775, EC 1.1.1.3). Catalysed by homoserine dehydrogenase: KP003_05195.
- L-Homoserine <=> O-Succinyl-L-homoserine. Succinyl-CoA + L-Homoserine <=> CoA + O-Succinyl-L-homoserine (R01777, EC 2.3.1.46). Catalysed by homoserine O-acetyltransferase/O-succinyltransferase: KP003_00480.
- LL-2,6-Diaminoheptanedioate <=> meso-2,6-Diaminoheptanedioate (R02735, EC 5.1.1.7). Catalysed by diaminopimelate epimerase: dapF (KP003_00530).
- meso-2,6-Diaminoheptanedioate <=> L-Lysine. meso-2,6-Diaminoheptanedioate <=> L-Lysine + CO2 (R00451, EC 4.1.1.20). Catalysed by diaminopimelate decarboxylase: KP003_05945, KP003_11520, lysA (KP003_19555).
- 2-Carboxy-2,5-dihydro-5-oxofuran-2-acetate <=> 2-Oxo-2,3-dihydrofuran-5-acetate. 2-Carboxy-2,5-dihydro-5-oxofuran-2-acetate <=> 2-Oxo-2,3-dihydrofuran-5-acetate + CO2 (R03470, EC 4.1.1.44). Catalysed by 4-carboxymuconolactone decarboxylase: KP003_00845.
- D-Allose 6-phosphate <=> D-Allulose 6-phosphate (R09030, EC 5.3.1.6). Catalysed by ribose 5-phosphate isomerase B: rpiB.
- 7-Methyl-3-oxo-6-octenoyl-CoA <=> 5-Methylhex-4-enoyl-CoA + Acetyl-CoA. 7-Methyl-3-oxo-6-octenoyl-CoA + CoA <=> 5-Methylhex-4-enoyl-CoA + Acetyl-CoA (R08091, EC 2.3.1.16). Catalysed by acetyl-CoA acyltransferase: KP003_09035.
- 5-Methyl-3-oxo-4-hexenoyl-CoA <=> 3-Methylcrotonyl-CoA. 5-Methyl-3-oxo-4-hexenoyl-CoA + CoA <=> 3-Methylcrotonyl-CoA + Acetyl-CoA (R08095, EC 2.3.1.16). Catalysed by acetyl-CoA acyltransferase: KP003_09035.
- 2,3,4,5-Tetrahydrodipicolinate <=> (2S,4S)-4-Hydroxy-2,3,4,5-tetrahydrodipicolinate. 2,3,4,5-Tetrahydrodipicolinate + NAD+ + H2O <=> (2S,4S)-4-Hydroxy-2,3,4,5-tetrahydrodipicolinate + NADH + H+ (R04198, EC 1.17.1.8). Catalysed by 4-hydroxy-tetrahydrodipicolinate reductase: KP003_19210, dapB (KP003_19545).
- 2,3,4,5-Tetrahydrodipicolinate <=> (2S,4S)-4-Hydroxy-2,3,4,5-tetrahydrodipicolinate. 2,3,4,5-Tetrahydrodipicolinate + NADP+ + H2O <=> (2S,4S)-4-Hydroxy-2,3,4,5-tetrahydrodipicolinate + NADPH + H+ (R04199, EC 1.17.1.8). Catalysed by 4-hydroxy-tetrahydrodipicolinate reductase: KP003_19210, dapB.
- N-Succinyl-LL-2,6-diaminoheptanedioate <=> N-Succinyl-2-L-amino-6-oxoheptanedioate. N-Succinyl-LL-2,6-diaminoheptanedioate + 2-Oxoglutarate <=> N-Succinyl-2-L-amino-6-oxoheptanedioate + L-Glutamate (R04475, EC 2.6.1.17). Catalysed by acetylornithine/N-succinyldiaminopimelate aminotransferase: KP003_17510.
- trans-3-Chloro-2-propene-1-ol <=> trans-3-Chloroallyl aldehyde. trans-3-Chloro-2-propene-1-ol + NAD+ <=> trans-3-Chloroallyl aldehyde + NADH + H+ (R05233, EC 1.1.1.1). Catalysed by alcohol dehydrogenase: KP003_12840.
- cis-3-Chloro-2-propene-1-ol <=> cis-3-Chloroallyl aldehyde. cis-3-Chloro-2-propene-1-ol + NAD+ <=> cis-3-Chloroallyl aldehyde + NADH + H+ (R05234, EC 1.1.1.1). Catalysed by alcohol dehydrogenase: KP003_12840.
- Benzoylacetyl-CoA <=> Benzoyl-CoA. Benzoylacetyl-CoA + CoA <=> Benzoyl-CoA + Acetyl-CoA (R05506, EC 2.3.1.16). Catalysed by acetyl-CoA acyltransferase: KP003_09035.
- 1-Hydroxymethylnaphthalene <=> 1-Naphthaldehyde. 1-Hydroxymethylnaphthalene + NAD+ <=> 1-Naphthaldehyde + NADH + H+ (R06917, EC 1.1.1.1). Catalysed by alcohol dehydrogenase: KP003_12840.
- (2-Naphthyl)methanol <=> 2-Naphthaldehyde. (2-Naphthyl)methanol + NAD+ <=> 2-Naphthaldehyde + NADH + H+ (R06927, EC 1.1.1.1). Catalysed by alcohol dehydrogenase: KP003_12840.
- 2,4-Diamino-6-nitrotoluene <=> 2,4-Diamino-6-hydroxylaminotoluene (R08034, EC 1.12.99.6, 1.2.7.4). Catalysed by anaerobic carbon-monoxide dehydrogenase iron sulfur subunit: KP003_20805; anaerobic carbon-monoxide dehydrogenase catalytic subunit: cooS; hydrogenase large subunit: KP003_00685, KP003_04670, KP003_12760; hydrogenase small subunit: KP003_00690, KP003_04655, KP003_12755.
- 3,24-Dioxocholest-4-en-26-oyl-CoA <=> 3-Oxochol-4-en-24-oyl-CoA. 3,24-Dioxocholest-4-en-26-oyl-CoA + CoA <=> 3-Oxochol-4-en-24-oyl-CoA + Propanoyl-CoA (R13467, EC 2.3.1.16). Catalysed by acetyl-CoA acyltransferase: KP003_09035.
- 3,22-Dioxochol-4-en-24-oyl-CoA <=> 3-Oxopregnene-20-carboxyl-CoA. 3,22-Dioxochol-4-en-24-oyl-CoA + CoA <=> 3-Oxopregnene-20-carboxyl-CoA + Acetyl-CoA (R13471, EC 2.3.1.16). Catalysed by acetyl-CoA acyltransferase: KP003_09035.
- 3-[(3aS,4S,5R,7aS)-5-Hydroxy-7a-methyl-1-oxooctahydro-1H-inden-4-yl]-3-oxopropanoyl-CoA <=> (3aS,4S,5R,7aS)-5-Hydroxy-7a-methyl-1-oxooctahydro-1H-indene-4-carboxyl-CoA + Acetyl-CoA. 3-[(3aS,4S,5R,7aS)-5-Hydroxy-7a-methyl-1-oxooctahydro-1H-inden-4-yl]-3-oxopropanoyl-CoA + CoA <=> (3aS,4S,5R,7aS)-5-Hydroxy-7a-methyl-1-oxooctahydro-1H-indene-4-carboxyl-CoA + Acetyl-CoA (R13479, EC 2.3.1.16). Catalysed by acetyl-CoA acyltransferase: KP003_09035.
- 9-Carboxy-6-methyl-3,7-dioxononanoyl-CoA <=> 7-Carboxy-4-methyl-5-oxoheptanoyl-CoA. 9-Carboxy-6-methyl-3,7-dioxononanoyl-CoA + CoA <=> 7-Carboxy-4-methyl-5-oxoheptanoyl-CoA + Acetyl-CoA (R13483, EC 2.3.1.16). Catalysed by acetyl-CoA acyltransferase: KP003_09035.

[Other genes on the map]
- KP003_03720: cupin domain-containing protein [K26933; EC 4.2.99.25]

This pathway is Microbial metabolism in diverse environments - Geomonas diazotrophica.
KEGG pathway gnt01120

[Modules complete in this genome]
- Pentose phosphate pathway, non-oxidative phase, fructose-6P => ribose-5P (M00007)
- Phosphate acetyltransferase-acetate kinase pathway, acetyl-CoA => acetate (M00579)
- CAM (Crassulacean acid metabolism), dark (M00168)
- CAM (Crassulacean acid metabolism), light (M00169)
- Nitrogen fixation, nitrogen => ammonia (M00175)
